A KEGG organism pathway
Organism: Pleuronectes platessa (European plaice) (Eukaryotes > Animals > Fishes > other Teleostei) (part 9 of 13)
Projected from a reference pathway through KEGG orthologs, so not all of it need apply to this organism.

[Further reactions]
* UTP <=> UDP. UTP + H2O <=> UDP + Orthophosphate (R00159, EC 3.6.1.5). Catalysed by apyrase: entpd1, entpd3.
* dUDP <=> dUMP. ATP + dUMP <=> ADP + dUDP (R02098, EC 2.7.4.9). Catalysed by dTMP kinase: dtymk.
* dUMP <=> dCMP. dCMP + H2O <=> dUMP + Ammonia (R01663, EC 3.5.4.12). Catalysed by dCMP deaminase: dctd (128433058).
* L-Lysine + Biotin <=> Biocytin. Biocytin + H2O <=> Biotin + L-Lysine (R01077, EC 3.5.1.12). Catalysed by biotinidase: btd (128461561).
* D-Proline <=> 1-Pyrroline-2-carboxylate. D-Proline + Oxygen <=> 1-Pyrroline-2-carboxylate + Hydrogen peroxide (R02894, EC 1.4.3.3). Catalysed by D-amino-acid oxidase: 128438221.
* (S)-2,3,4,5-Tetrahydropyridine-2-carboxylate <=> L-Pipecolate. L-Pipecolate + Oxygen <=> (S)-2,3,4,5-Tetrahydropyridine-2-carboxylate + Hydrogen peroxide (R02204, EC 1.5.3.7). Catalysed by sarcosine oxidase / L-pipecolate oxidase: pipox.
* D-Serine <=> Pyruvate. D-Serine <=> Pyruvate + Ammonia (R00221, EC 4.3.1.18). Catalysed by D-serine ammonia-lyase: zgc:162816 (128454784).
* L-Serine <=> Dehydroalanine. L-Serine <=> Dehydroalanine + H2O (R00590, EC 4.3.1.17). Catalysed by L-serine/L-threonine ammonia-lyase: 128438836, sdsl.
* L-Serine <=> L-Cysteine. L-Serine + Hydrogen sulfide <=> L-Cysteine + H2O (R00891, EC 4.2.1.22). Catalysed by cystathionine beta-synthase: 128430857.
* L-Serine <=> 5,10-Methylenetetrahydromethanopterin. L-Serine + 5,6,7,8-Tetrahydromethanopterin <=> 5,10-Methylenetetrahydromethanopterin + Glycine + H2O (R09099, EC 2.1.2.1). Catalysed by glycine hydroxymethyltransferase: 128442509, shmt2, shmt1.
* UDP-N-acetyl-alpha-D-glucosamine <=> Chitin. UDP-N-acetyl-alpha-D-glucosamine + Chitin <=> UDP + Chitin (R02335, EC 2.4.1.16). Catalysed by chitin synthase: chs1 (128430895), 128461448.
* Chitin <=> N-Acetyl-D-glucosamine. Chitin + H2O <=> N-Acetyl-D-glucosamine + Chitin (R01206, EC 3.2.1.14). Catalysed by chitinase: 128424556, 128441829, 128441830, 128441887, 128441888, 128441902, 128442702, 128443019, 128456358, chia.1 (128457633).
* N-Acetyl-D-glucosamine <=> N-Acetyl-D-mannosamine (R01207, EC 5.1.3.8). Catalysed by N-acylglucosamine 2-epimerase: renbp (128442664).
* Chitin <=> Chitobiose. Chitin + H2O <=> Chitobiose + Chitin (R02334, EC 3.2.1.14). Catalysed by chitinase: 128424556, 128441829, 128441830, 128441887, 128441888, 128441902, 128442702, 128443019, 128456358, chia.1.
* Chitobiose <=> N-Acetyl-D-glucosamine. Chitobiose + H2O <=> 2 N-Acetyl-D-glucosamine (R00022, EC 3.2.1.52). Catalysed by hexosaminidase: hexb.
* Uroporphyrinogen I <=> Coproporphyrinogen I. Uroporphyrinogen I <=> Coproporphyrinogen I + 4 CO2 (R04972, EC 4.1.1.37). Catalysed by uroporphyrinogen decarboxylase: urod.
* Heme <=> Biliverdin. Heme + 3 [Reduced NADPH---hemoprotein reductase] + 3 Oxygen <=> Biliverdin + CO + Fe2+ + 3 [Oxidized NADPH---hemoprotein reductase] + 3 H2O (R00311, EC 1.14.14.18). Catalysed by heme oxygenase 1: 128436552, hmox1a (128458759); heme oxygenase 2: hmox2b (128458635).
* Heme <=> Cytochrome c. Cytochrome c <=> Apocytochrome c + Heme (R02480, EC 4.4.1.17). Catalysed by cytochrome c heme-lyase: 128426116.
* Heme <=> Heme O. Heme + H2O + trans,trans-Farnesyl diphosphate <=> Heme O + Diphosphate (R07411, EC 2.5.1.141). Catalysed by heme o synthase: cox10 (128427246).
* Heme O <=> Heme A. Heme O + H2O + 2 Acceptor <=> Heme A + 2 Reduced acceptor (R07412, EC 1.17.99.9). Catalysed by heme a synthase: cox15 (128453876).
* L-Proline <=> Hydroxyproline. L-Proline + 2-Oxoglutarate + Oxygen <=> Hydroxyproline + Succinate + CO2 (R01252, EC 1.14.11.2). Catalysed by prolyl 4-hydroxylase: p4ha1a (128426446), p4ha3 (128440596), p4ha1b (128453117), p4ha2 (128456900).
* Hydroxyproline <=> L-1-Pyrroline-3-hydroxy-5-carboxylate. Hydroxyproline + NAD+ <=> L-1-Pyrroline-3-hydroxy-5-carboxylate + NADH + H+ (R03291, EC 1.5.1.2). Catalysed by pyrroline-5-carboxylate reductase: pycr1b, pycr3, pycr1a.
* Hydroxyproline <=> L-1-Pyrroline-3-hydroxy-5-carboxylate. Hydroxyproline + NADP+ <=> L-1-Pyrroline-3-hydroxy-5-carboxylate + NADPH + H+ (R03293, EC 1.5.1.2). Catalysed by pyrroline-5-carboxylate reductase: pycr1b, pycr3, pycr1a.
* Hydroxyproline <=> L-1-Pyrroline-3-hydroxy-5-carboxylate. Hydroxyproline + Quinone <=> L-1-Pyrroline-3-hydroxy-5-carboxylate + Hydroquinone (R03295, EC 1.5.5.3). Catalysed by hydroxyproline dehydrogenase: prodh2 (128426661).
* alpha-D-Ribose 1-phosphate <=> D-Ribose 5-phosphate (R01057, EC 5.4.2.2, 5.4.2.7). Catalysed by phosphoglucomutase: pgm1, 128454525; phosphoglucomutase / phosphopentomutase: pgm2.
* UMP <=> UTP. UTP + H2O <=> UMP + Diphosphate (R00662, EC 3.6.1.9, 3.6.1.-). Catalysed by ectonucleotide pyrophosphatase/phosphodiesterase family member 1/3: enpp1, 128461494; putative bifunctional nucleoside triphosphate pyrophosphatase / methyltransferase: asmtl.
* UMP <=> Uridine. UMP + H2O <=> Uridine + Orthophosphate (R00963, EC 3.1.3.5). Catalysed by 5'-nucleotidase: nt5c2l1, 128426317, nt5c2b, 128443849, 128451447, nt5c2a, 128460513, nt5c1aa; 5'-nucleotidase: nt5e.
* UMP <=> Uridine. UTP + Uridine <=> UDP + UMP (R00967). Catalysed by uridine kinase: uckl1b, uckl1a, uck2a, uck2b, 128459137, si:ch211-243j20.2, uck1.
* UMP <=> Uridine. GTP + Uridine <=> GDP + UMP (R00968, EC 2.7.1.48). Catalysed by uridine kinase: uckl1b, uckl1a, uck2a, uck2b, 128459137, si:ch211-243j20.2, uck1.
* UMP <=> Uridine. ITP + Uridine <=> IDP + UMP (R00970). Catalysed by uridine kinase: uckl1b, uckl1a, uck2a, uck2b, 128459137, si:ch211-243j20.2, uck1.
* UMP <=> Uridine. dGTP + Uridine <=> dGDP + UMP (R01880). Catalysed by uridine kinase: uckl1b, uckl1a, uck2a, uck2b, 128459137, si:ch211-243j20.2, uck1.
* UMP <=> Uridine. dTTP + Uridine <=> dTDP + UMP (R02097). Catalysed by uridine kinase: uckl1b, uckl1a, uck2a, uck2b, 128459137, si:ch211-243j20.2, uck1.
* UMP <=> Uridine. dCTP + Uridine <=> dCDP + UMP (R02327). Catalysed by uridine kinase: uckl1b, uckl1a, uck2a, uck2b, 128459137, si:ch211-243j20.2, uck1.
* UMP <=> Uridine. dUTP + Uridine <=> dUDP + UMP (R02332). Catalysed by uridine kinase: uckl1b, uckl1a, uck2a, uck2b, 128459137, si:ch211-243j20.2, uck1.
* Riboflavin <=> FMN. FMN + H2O <=> Riboflavin + Orthophosphate (R00548, EC 3.1.3.2). Catalysed by tartrate-resistant acid phosphatase type 5: acp5b (128425951), acp5a (128436581); low molecular weight phosphotyrosine protein phosphatase: acp1; lysosomal acid phosphatase: acp2 (128439613).
* FAD <=> FMN. FAD + H2O <=> AMP + FMN (R00160, EC 3.6.1.9). Catalysed by ectonucleotide pyrophosphatase/phosphodiesterase family member 1/3: enpp1, 128461494.
* Thiamin diphosphate <=> Thiamin monophosphate. Thiamin diphosphate + H2O <=> Thiamin monophosphate + Orthophosphate (R00615, EC 3.6.1.15). Catalysed by nucleoside-triphosphatase: ntpcr.
* Thiamin diphosphate <=> Thiamin triphosphate. Thiamin triphosphate + H2O <=> Thiamin diphosphate + Orthophosphate (R00618, EC 3.6.1.28). Catalysed by thiamine-triphosphatase: thtpa (128426041).
* Thiamin diphosphate <=> Thiamin triphosphate. Thiamin diphosphate + ADP <=> Thiamin triphosphate + AMP (R11319, EC 2.7.4.3). Catalysed by adenylate kinase: ak1, ak8, ak4, ak5, ak7a, ak2.
* 1-Phosphatidyl-D-myo-inositol <=> Inositol 1-phosphate. 1-Phosphatidyl-D-myo-inositol + H2O <=> Inositol 1-phosphate + 1,2-Diacyl-sn-glycerol (R03332, EC 3.1.4.11, 4.6.1.13). Catalysed by phosphatidylinositol phospholipase C, gamma-1: plcg1; 1-phosphatidylinositol phosphodiesterase: 128449769, 128461431, si:dkey-266f7.9 (128462216); phosphatidylinositol phospholipase C, delta: plcd1a, 128427423, plcd1b, plcd4b, plcd3a; phosphatidylinositol phospholipase C, beta: plcb3, plcb2, 128453505, 128460020, plcb1l; phosphatidylinositol phospholipase C, gamma-2: plcg2; phosphatidylinositol phospholipase C, epsilon: plce1; phosphatidylinositol phospholipase C, zeta: 128444946; phosphatidylinositol phospholipase C, eta: plch1, plch2a, plch2b.
* Inositol 1-phosphate <=> myo-Inositol. Inositol 1-phosphate + H2O <=> myo-Inositol + Orthophosphate (R01185, EC 3.1.3.25). Catalysed by myo-inositol-1(or 4)-monophosphatase: 128425477, 128425638, impa1.
* myo-Inositol + CDP-diacylglycerol <=> 1-Phosphatidyl-D-myo-inositol. CDP-diacylglycerol + myo-Inositol <=> CMP + 1-Phosphatidyl-D-myo-inositol (R01802, EC 2.7.8.11). Catalysed by CDP-diacylglycerol--inositol 3-phosphatidyltransferase: cdipt (128458219).
* 1-Phosphatidyl-D-myo-inositol <=> 1-Phosphatidyl-1D-myo-inositol 3-phosphate. ATP + 1-Phosphatidyl-D-myo-inositol <=> ADP + 1-Phosphatidyl-1D-myo-inositol 3-phosphate (R03362, EC 2.7.1.137, 2.7.1.154). Catalysed by phosphatidylinositol 3-kinase: pik3c3 (128430114); phosphatidylinositol-4-phosphate 3-kinase: pik3c2a (128444322), pik3c2g (128444937), pik3c2b (128450164).
* 1-Phosphatidyl-D-myo-inositol <=> 1-Phosphatidyl-1D-myo-inositol 3-phosphate. 1-Phosphatidyl-1D-myo-inositol 3-phosphate + H2O <=> 1-Phosphatidyl-D-myo-inositol + Orthophosphate (R03363, EC 3.1.3.64, 3.1.3.67). Catalysed by myotubularin: mtm1 (128430494); phosphatidylinositol-3,4,5-trisphosphate 3-phosphatase and dual-specificity protein phosphatase PTEN: ptenb (128427048), 128453365.
* 1-Phosphatidyl-D-myo-inositol <=> 1-Phosphatidyl-1D-myo-inositol 4-phosphate. 1-Phosphatidyl-1D-myo-inositol 4-phosphate + H2O <=> 1-Phosphatidyl-D-myo-inositol + Orthophosphate (R11680, EC 3.1.3.-). Catalysed by phosphatidylinositol 4-phosphatase: 128449650, sacm1la (128461507); phosphatidylinositol 4-phosphatase: inpp5f (128453478).
* 1-Phosphatidyl-1D-myo-inositol 4-phosphate <=> 1-Phosphatidyl-D-myo-inositol 4,5-bisphosphate. 1-Phosphatidyl-D-myo-inositol 4,5-bisphosphate + H2O <=> 1-Phosphatidyl-1D-myo-inositol 4-phosphate + Orthophosphate (R04404, EC 3.1.3.36). Catalysed by inositol polyphosphate 5-phosphatase INPP5B/F: ocrl (128445703), inpp5b (128448873); inositol polyphosphate 5-phosphatase INPP5E: inpp5e (128437837); synaptojanin: synj1 (128456709).
* 1-Phosphatidyl-1D-myo-inositol 4-phosphate <=> 1-Phosphatidyl-1D-myo-inositol 3,4-bisphosphate. ATP + 1-Phosphatidyl-1D-myo-inositol 4-phosphate <=> ADP + 1-Phosphatidyl-1D-myo-inositol 3,4-bisphosphate (R05795, EC 2.7.1.154). Catalysed by phosphatidylinositol-4-phosphate 3-kinase: pik3c2a, pik3c2g, pik3c2b.
* 1-Phosphatidyl-1D-myo-inositol 3,4-bisphosphate <=> 1-Phosphatidyl-1D-myo-inositol 3-phosphate. 1-Phosphatidyl-1D-myo-inositol 3,4-bisphosphate + H2O <=> 1-Phosphatidyl-1D-myo-inositol 3-phosphate + Orthophosphate (R07299, EC 3.1.3.66). Catalysed by inositol polyphosphate-4-phosphatase: inpp4ab, inpp4b, inpp4aa.
* (GlcN)1 (Ino(acyl)-P)1 (Man)4 (EtN)1 (P)1 <=> (GlcN)1 (Ino(acyl)-P)1 (Man)4 (EtN)2 (P)2. Phosphatidylethanolamine + G00140 <=> 1,2-Diacyl-sn-glycerol + G00141 (R05923, EC 2.7.-.-). Catalysed by GPI ethanolamine phosphate transferase 2/3 subunit F: pigf; GPI ethanolamine phosphate transferase 3 subunit O: pigo.
* (GlcN)1 (Ino(acyl)-P)1 (Man)4 (EtN)2 (P)2 <=> (GlcN)1 (Ino(acyl)-P)1 (Man)4 (EtN)3 (P)3. Phosphatidylethanolamine + G00141 <=> 1,2-Diacyl-sn-glycerol + G00151 (R05924, EC 2.7.-.-). Catalysed by GPI ethanolamine phosphate transferase 2/3 subunit F: pigf; ethanolamine phosphate transferase 2 subunit G: pigg.
* Menaquinone <=> Menaquinol. Menaquinone + H+ + NADH <=> Menaquinol + NAD+ (R02964, EC 1.6.5.2). Catalysed by NAD(P)H dehydrogenase (quinone): nqo1 (128439139), 128455580.
* 2-Polyprenyl-6-methoxyphenol <=> 2-Polyprenyl-6-methoxy-1,4-benzoquinone. 2-Polyprenyl-6-methoxyphenol + Oxygen <=> 2-Polyprenyl-6-methoxy-1,4-benzoquinone + H2O (R08773, EC 1.14.13.-). Catalysed by 4-hydroxy-3-polyprenylbenzoate 5-hydroxylase / 2-methoxy-6-polyprenylphenol 4-hydroxylase: coq6.
* 2-Polyprenyl-6-methoxy-1,4-benzoquinone <=> 2-Polyprenyl-3-methyl-6-methoxy-1,4-benzoquinone. 2-Polyprenyl-6-methoxy-1,4-benzoquinone + S-Adenosyl-L-methionine <=> 2-Polyprenyl-3-methyl-6-methoxy-1,4-benzoquinone + S-Adenosyl-L-homocysteine (R08774). Catalysed by 2-methoxy-6-polyprenyl-1,4-benzoquinol methylase: coq5.
* 2-Polyprenyl-3-methyl-6-methoxy-1,4-benzoquinone <=> 2-Polyprenyl-3-methyl-5-hydroxy-6-methoxy-1,4-benzoquinone. 2-Polyprenyl-3-methyl-6-methoxy-1,4-benzoquinone + Reduced acceptor + Oxygen <=> 2-Polyprenyl-3-methyl-5-hydroxy-6-methoxy-1,4-benzoquinone + Acceptor + H2O (R08775, EC 1.14.13.-). Catalysed by 3-demethoxyubiquinol 3-hydroxylase: coq7.
* L-Homocysteine <=> L-Methionine. S-Methyl-L-methionine + L-Homocysteine <=> 2 L-Methionine (R11063, EC 2.1.1.10). Catalysed by homocysteine S-methyltransferase: zgc:172121 (128447977).
* UDP-glucose <=> D-Glucose 1-phosphate. UDP-glucose + H2O <=> UMP + D-Glucose 1-phosphate (R00287, EC 3.6.1.9). Catalysed by ectonucleotide pyrophosphatase/phosphodiesterase family member 1/3: enpp1, 128461494.
* Sucrose <=> D-Glucose + D-Fructose. Sucrose + H2O <=> D-Fructose + D-Glucose (R00801, EC 3.2.1.20). Catalysed by maltase-glucoamylase: si; lysosomal alpha-glucosidase: gaa2 (128437208), gaa (128459098).
* D-Glucose 1-phosphate <=> alpha-D-Glucose 1,6-bisphosphate. 3-Phospho-D-glyceroyl phosphate + D-Glucose 1-phosphate <=> 3-Phospho-D-glycerate + alpha-D-Glucose 1,6-bisphosphate (R01660, EC 2.7.1.106). Catalysed by glucose-1,6-bisphosphate synthase: pgm2l1 (128440516).
* alpha,alpha-Trehalose <=> D-Glucose. alpha,alpha-Trehalose + H2O <=> 2 D-Glucose (R00010, EC 3.2.1.28). Catalysed by alpha,alpha-trehalase: treh (128440593).
* Cellobiose <=> D-Glucose. Cellobiose + H2O <=> 2 D-Glucose (R00306, EC 3.2.1.21). Catalysed by beta-glucosidase: gba3.
* Cellodextrin <=> Cellobiose. Cellodextrin + (n-2) H2O <=> (n-2) D-Glucose + Cellobiose (R02887, EC 3.2.1.21). Catalysed by beta-glucosidase: gba3.
* beta-D-Glucoside <=> D-Glucose. beta-D-Glucoside + H2O <=> D-Glucose + ROH (R03527, EC 3.2.1.21). Catalysed by beta-glucosidase: gba3.
* UDP-glucuronate <=> D-Glucuronate. UDP-glucuronate + H2O <=> UDP + D-Glucuronate (R08615, EC 2.4.1.17). Catalysed by glucuronosyltransferase: 128425029, 128427124, ugt5g1, 128438608, 128438813, 128438818, 128438886, 128438890, 128439565, 128439641, 128439660, 128444853, 128444860, 128445137, 128454720, 128456152, 128456962, 128457198, 128457200, 128457530.
* D-Glucuronolactone <=> D-Glucarate. D-Glucuronolactone + NAD+ + 2 H2O <=> D-Glucarate + NADH + H+ (R02957, EC 1.2.1.3). Catalysed by aldehyde dehydrogenase (NAD+): 128440394, 128440395, 128448987, aldh3a2b, aldh16a1; aldehyde dehydrogenase family 9 member A1: aldh9a1a.1, aldh9a1b; aldehyde dehydrogenase family 7 member A1: aldh7a1.
* L-Arabitol <=> L-Arabinose. L-Arabitol + NAD+ <=> L-Arabinose + NADH + H+ (R01758, EC 1.1.1.21). Catalysed by aldehyde reductase: 128428536.
* L-Arabitol <=> L-Arabinose. L-Arabitol + NADP+ <=> L-Arabinose + NADPH + H+ (R01759, EC 1.1.1.21). Catalysed by aldehyde reductase: 128428536.
* (GlcNAc)3 (Man)3 (Asn)1 <=> (GlcNAc)3 (LFuc)1 (Man)3 (Asn)1. GDP-L-fucose + G00014 <=> GDP + G10770 (R09319, EC 2.4.1.68). Catalysed by glycoprotein 6-alpha-L-fucosyltransferase: fut8b.
* (Gal)1 (GlcNAc)3 (LFuc)1 (Man)3 (Asn)1 <=> (Gal)1 (GlcNAc)2 (LFuc)1 (Man)3 (Asn)1. G13057 + H2O <=> N-Acetyl-D-glucosamine + G13058 (R09323, EC 3.2.1.52). Catalysed by hexosaminidase: hexd (128426459).
* Indole-3-acetaldehyde <=> Indole-3-acetate. Indole-3-acetaldehyde + NAD+ + H2O <=> Indole-3-acetate + NADH + H+ (R02678, EC 1.2.1.3). Catalysed by aldehyde dehydrogenase (NAD+): 128440394, 128440395, 128448987, aldh3a2b, aldh16a1; aldehyde dehydrogenase family 9 member A1: aldh9a1a.1, aldh9a1b; aldehyde dehydrogenase family 7 member A1: aldh7a1.
* L-Tryptophan <=> Indolepyruvate. L-Tryptophan + H2O + Oxygen <=> Indolepyruvate + Ammonia + Hydrogen peroxide (R00677, EC 1.4.3.2). Catalysed by L-amino-acid oxidase: 128430057, 128430058, 128430059, 128430061, 128430522, il4i1.
* 3,4-Dihydroxyphenylacetaldehyde <=> 3,4-Dihydroxyphenylacetate. 3,4-Dihydroxyphenylacetaldehyde + NAD+ + H2O <=> 3,4-Dihydroxyphenylacetate + NADH + H+ (R03300, EC 1.2.1.5). Catalysed by aldehyde dehydrogenase (NAD(P)+): aldh3b4, aldh3b1.
* 3,4-Dihydroxyphenylacetaldehyde <=> 3,4-Dihydroxyphenylacetate. 3,4-Dihydroxyphenylacetaldehyde + NADP+ + H2O <=> 3,4-Dihydroxyphenylacetate + NADPH + H+ (R03302, EC 1.2.1.5). Catalysed by aldehyde dehydrogenase (NAD(P)+): aldh3b4, aldh3b1.
* L-Formylkynurenine <=> Formylanthranilate. L-Formylkynurenine + H2O <=> Formylanthranilate + L-Alanine (R03936, EC 3.7.1.3). Catalysed by kynureninase: kynu.
* Formylanthranilate <=> Anthranilate. Formylanthranilate + H2O <=> Formate + Anthranilate (R00988, EC 3.5.1.9). Catalysed by arylformamidase: afmid.
* Anthranilate <=> L-Kynurenine. L-Kynurenine + H2O <=> Anthranilate + L-Alanine (R00987, EC 3.7.1.3). Catalysed by kynureninase: kynu.
* L-Kynurenine <=> 4-(2-Aminophenyl)-2,4-dioxobutanoate. L-Kynurenine + 2-Oxoglutarate <=> 4-(2-Aminophenyl)-2,4-dioxobutanoate + L-Glutamate (R01956, EC 2.6.1.7). Catalysed by kynurenine---oxoglutarate transaminase / cysteine-S-conjugate beta-lyase / glutamine---phenylpyruvate transaminase: kyat1, 128447792; kynurenine/2-aminoadipate aminotransferase: aadat.
* 3-Hydroxyanthranilate <=> Cinnavalininate. 2 3-Hydroxyanthranilate + 4 Oxygen <=> Cinnavalininate + 2 Superoxide + 2 Hydrogen peroxide + 2 H+ (R02670, EC 1.11.1.6). Catalysed by catalase: cat.
* 1-Methylnicotinamide <=> N1-Methyl-4-pyridone-5-carboxamide. 1-Methylnicotinamide + Oxygen + H2O <=> N1-Methyl-4-pyridone-5-carboxamide + Hydrogen peroxide + H+ (R04085, EC 1.2.3.1). Catalysed by aldehyde oxidase: aox5, aox6.
* 1-Methylnicotinamide <=> N1-Methyl-2-pyridone-5-carboxamide. 1-Methylnicotinamide + Oxygen + H2O <=> N1-Methyl-2-pyridone-5-carboxamide + Hydrogen peroxide + H+ (R08408, EC 1.2.3.1). Catalysed by aldehyde oxidase: aox5, aox6.
* Nicotinate D-ribonucleotide <=> Deamino-NAD+. Deamino-NAD+ + H2O <=> AMP + Nicotinate D-ribonucleotide (R03004, EC 3.6.1.22, 3.6.1.9). Catalysed by ectonucleotide pyrophosphatase/phosphodiesterase family member 1/3: enpp1, 128461494; NAD+ diphosphatase: nudt13 (128426637), nudt12 (128437775).
* Nicotinate D-ribonucleotide <=> Nicotinate D-ribonucleoside. Nicotinate D-ribonucleotide + H2O <=> Nicotinate D-ribonucleoside + Orthophosphate (R03346, EC 3.1.3.5). Catalysed by 5'-nucleotidase: nt5c2l1, 128426317, nt5c2b, 128443849, 128451447, nt5c2a, 128460513, nt5c1aa; 5'-nucleotidase: nt5e.
* Nicotinate D-ribonucleoside <=> Nicotinate. Nicotinate D-ribonucleoside + Orthophosphate <=> Nicotinate + alpha-D-Ribose 1-phosphate + H+ (R02295, EC 2.4.2.1). Catalysed by purine-nucleoside phosphorylase: pnp5a, pnp4b, pnp6, 128455080, pnp4a.
* Nicotinate D-ribonucleotide <=> Nicotinate D-ribonucleoside. Nicotinate D-ribonucleotide + ADP <=> Nicotinate D-ribonucleoside + ATP (R03347, EC 2.7.1.173). Catalysed by nicotinamide/nicotinate riboside kinase: nmrk1 (128437676), mibp2 (128442159), mibp (128448422), 128455154.
* NAD+ <=> Nicotinamide. NAD+ + H2O <=> Nicotinamide + ADP-ribose (R00102, EC 3.2.2.6). Catalysed by ADP-ribosyl cyclase 1: 128425478, 128425479, 128425480, 128425481; NAD(+) hydrolase SARM1: sarm1 (128439656).
* NAD+ <=> NADP+. ATP + NAD+ <=> ADP + NADP+ (R00104, EC 2.7.1.23). Catalysed by NAD+ kinase: nadk2 (128424783), nadka (128441749), nadkb (128454058).
* NAD+ <=> Nicotinamide. NAD+ + Histone N6-acetyl-L-lysine + H2O <=> Nicotinamide + Histone-L-lysine + O-Acetyl-ADP-ribose + H+ (R10633, EC 2.3.1.286). Catalysed by NAD-dependent protein deacetylase sirtuin 1: sirt1 (128453815); NAD-dependent protein deacetylase sirtuin 2: sirt2 (128439871); NAD-dependent protein deacetylase sirtuin 3: sirt3 (128437907), si:dkey-103i16.6 (128444225); NAD-dependent protein deacetylase/lipoamidase sirtuin 4: sirt4 (128456834); NAD-dependent protein deacetylase sirtuin 5: 128447964, 128454944; NAD-dependent protein deacetylase sirtuin 6: sirt6 (128454386); NAD-dependent protein deacetylase sirtuin 7: sirt7 (128437531).
* NAD+ <=> Nicotinamide. NAD+ + Protein N6-acetyl-L-lysine + H2O <=> Nicotinamide + Protein lysine + O-Acetyl-ADP-ribose + H+ (R10634, EC 2.3.1.286). Catalysed by NAD-dependent protein deacetylase sirtuin 1: sirt1; NAD-dependent protein deacetylase sirtuin 2: sirt2; NAD-dependent protein deacetylase sirtuin 3: sirt3, si:dkey-103i16.6; NAD-dependent protein deacetylase/lipoamidase sirtuin 4: sirt4; NAD-dependent protein deacetylase sirtuin 5: 128447964, 128454944; NAD-dependent protein deacetylase sirtuin 6: sirt6; NAD-dependent protein deacetylase sirtuin 7: sirt7.
* NAD+ <=> NADP+. NADPH + NAD+ + H+ <=> NADP+ + NADH + H+ (R13176, EC 7.1.1.1). Catalysed by proton-translocating NAD(P)+ transhydrogenase: 128424680, 128447165.
* dGDP <=> dGTP. dGTP + Pyruvate <=> dGDP + Phosphoenolpyruvate (R01858, EC 2.7.1.40). Catalysed by pyruvate kinase: pkmb, pklr, pkma.
* dGDP <=> dGMP. ATP + dGMP <=> ADP + dGDP (R02090, EC 2.7.4.8). Catalysed by guanylate kinase: guk1b, guk1a.
* dCDP <=> dCMP. ATP + dCMP <=> ADP + dCDP (R01665, EC 2.7.4.14). Catalysed by UMP-CMP kinase: cmpk1; UMP-CMP kinase 2, mitochondrial: cmpk2.
* dCDP <=> dCMP. dCDP + H2O <=> dCMP + Orthophosphate (R01667, EC 3.6.1.12). Catalysed by dCTP diphosphatase: dctpp1.
* Links Enzyme N6-(lipoyl)lysine + 4-Methyl-2-oxopentanoate and [Dihydrolipoyllysine-residue (2-methylpropanoyl)transferase] S-(3-methylbutanoyl)dihydrolipoyllysine. 4-Methyl-2-oxopentanoate + Enzyme N6-(lipoyl)lysine <=> [Dihydrolipoyllysine-residue (2-methylpropanoyl)transferase] S-(3-methylbutanoyl)dihydrolipoyllysine + CO2 (R01702, EC 1.2.4.4). Catalysed by 2-oxoisovalerate dehydrogenase E1 component subunit alpha: bckdha; 2-oxoisovalerate dehydrogenase E1 component subunit beta: bckdhb.
* L-Arginine <=> N(omega)-Hydroxyarginine. L-Arginine + Oxygen + NADPH + H+ <=> N(omega)-Hydroxyarginine + NADP+ + H2O (R00558, EC 1.14.13.39). Catalysed by nitric-oxide synthase, brain: nos1 (128438297).
* N(omega)-Hydroxyarginine <=> Nitric oxide. NADPH + 2 N(omega)-Hydroxyarginine + 2 Oxygen + H+ <=> NADP+ + 2 Nitric oxide + 2 L-Citrulline + 2 H2O (R00111, EC 1.14.13.39). Catalysed by nitric-oxide synthase, brain: nos1.
* 4-Guanidinobutanoate <=> 4-Aminobutanoate. L-Arginine + 4-Aminobutanoate <=> L-Ornithine + 4-Guanidinobutanoate (R01989, EC 2.1.4.1). Catalysed by glycine amidinotransferase: gatm.
* 4-Aminobutanoate <=> Homocarnosine. Homocarnosine + H2O <=> 4-Aminobutanoate + L-Histidine (R01992, EC 3.4.13.18). Catalysed by cytosolic nonspecific dipeptidase: cndp2.
* 4-Guanidinobutanoate <=> 4-Aminobutanoate. 4-Guanidinobutanoate + H2O <=> 4-Aminobutanoate + Urea (R01990, EC 3.5.3.7). Catalysed by taurocyamine/4-guanidinobutanoate/3-guanidinopropanoate hydrolase: agmat (128442737).
* D-Arginine <=> 5-Guanidino-2-oxopentanoate. D-Arginine + H2O + Oxygen <=> 5-Guanidino-2-oxopentanoate + Ammonia + Hydrogen peroxide (R02923, EC 1.4.3.3). Catalysed by D-amino-acid oxidase: 128438221.
* L-Citrulline <=> L-Arginine. 2 L-Arginine + 4 Oxygen + 3 NADPH + 3 H+ <=> 2 Nitric oxide + 2 L-Citrulline + 3 NADP+ + 4 H2O (R00557, EC 1.14.13.39). Catalysed by nitric-oxide synthase, brain: nos1.
* Pyridoxal phosphate <=> Pyridoxamine phosphate. Pyridoxamine phosphate + H2O + Oxygen <=> Pyridoxal phosphate + Ammonia + Hydrogen peroxide (R00277, EC 1.4.3.5). Catalysed by pyridoxamine 5'-phosphate oxidase: pnpo.
* Pyridoxamine phosphate <=> Pyridoxamine. ATP + Pyridoxamine <=> ADP + Pyridoxamine phosphate (R02493, EC 2.7.1.35). Catalysed by pyridoxine kinase: 128453281, 128455466.
* Pyridoxamine phosphate <=> Pyridoxamine. Pyridoxamine + Orthophosphate <=> Pyridoxamine phosphate + H2O (R02494, EC 3.1.3.74). Catalysed by pyridoxal phosphatase: pdxp; pyridoxal phosphate phosphatase PHOSPHO2: phospho2.
* D-Gluconic acid <=> D-Glucono-1,5-lactone. D-Glucono-1,5-lactone + H2O <=> D-Gluconic acid (R01519, EC 3.1.1.17). Catalysed by gluconolactonase: rgn.
* D-Gluconic acid <=> 6-Phospho-D-gluconate. ATP + D-Gluconic acid <=> ADP + 6-Phospho-D-gluconate (R01737, EC 2.7.1.12). Catalysed by gluconokinase: 128438784.
* Tryptamine <=> Indole-3-acetaldehyde. Tryptamine + H2O + Oxygen <=> Indole-3-acetaldehyde + Ammonia + Hydrogen peroxide (R02173, EC 1.4.3.22, 1.4.3.4). Catalysed by monoamine oxidase: si:ch211-127i16.2, maoa; diamine oxidase: aoc1 (128425488).
* Pregnenolone <=> 3beta-Hydroxypregn-5-en-20-one sulfate. Pregnenolone + Sulfate <=> 3beta-Hydroxypregn-5-en-20-one sulfate + H2O (R08942, EC 3.1.6.2). Catalysed by steryl-sulfatase: sts.
* Pregnenolone <=> 3beta-Hydroxypregn-5-en-20-one sulfate. Pregnenolone + 3'-Phosphoadenylyl sulfate <=> 3beta-Hydroxypregn-5-en-20-one sulfate + Adenosine 3',5'-bisphosphate (R08978, EC 2.8.2.2). Catalysed by alcohol sulfotransferase: 128426341, sult2st3.
* 17alpha-Hydroxyprogesterone <=> Androstenedione. 17alpha-Hydroxyprogesterone + [Reduced NADPH---hemoprotein reductase] + Oxygen <=> Androstenedione + Acetate + [Oxidized NADPH---hemoprotein reductase] + H2O (R08518, EC 1.14.14.32). Catalysed by steroid 17alpha-monooxygenase / 17alpha-hydroxyprogesterone deacetylase: 128429949, cyp17a1.
* Androstenedione <=> 11beta-Hydroxyandrost-4-ene-3,17-dione. 2 Reduced adrenal ferredoxin + Androstenedione + Oxygen + 2 H+ <=> 11beta-Hydroxyandrost-4-ene-3,17-dione + 2 Oxidized adrenal ferredoxin + H2O (R02725, EC 1.14.15.4). Catalysed by steroid 11beta-monooxygenase: 128449257.
* 11beta-Hydroxyandrost-4-ene-3,17-dione <=> Adrenosterone. 11beta-Hydroxyandrost-4-ene-3,17-dione + NADP+ <=> Adrenosterone + NADPH + H+ (R04758, EC 1.1.1.146). Catalysed by corticosteroid 11-beta-dehydrogenase isozyme 1: hsd11b1la.
* Androstenedione <=> 5alpha-Androstane-3,17-dione. 5alpha-Androstane-3,17-dione + NADP+ <=> Androstenedione + NADPH + H+ (R10242, EC 1.3.1.22). Catalysed by 3-oxo-5-alpha-steroid 4-dehydrogenase 1: srd5a1; 3-oxo-5-alpha-steroid 4-dehydrogenase 2: srd5a2a; 3-oxo-5-alpha-steroid 4-dehydrogenase 3 / polyprenol reductase: srd5a3.
* 5alpha-Androstane-3,17-dione <=> Dihydrotestosterone. 5alpha-Androstane-3,17-dione + NADPH + H+ <=> Dihydrotestosterone + NADP+ (R13220, EC 1.1.1.64). Catalysed by testosterone 17beta-dehydrogenase (NADP+): hsd17b3.
* Androsterone <=> 5alpha-Androstane-3,17-dione. Androsterone + NAD+ <=> 5alpha-Androstane-3,17-dione + NADH + H+ (R02476, EC 1.1.1.-). Catalysed by 11-cis-retinol dehydrogenase / 3alpha-hydroxysteroid dehydrogenase: rdh5.
* Androsterone <=> Androsterone glucuronide. Androsterone + UDP-glucuronate <=> Androsterone glucuronide + UDP (R02478, EC 2.4.1.17). Catalysed by glucuronosyltransferase: 128425029, 128427124, ugt5g1, 128438608, 128438813, 128438818, 128438886, 128438890, 128439565, 128439641, 128439660, 128444853, 128444860, 128445137, 128454720, 128456152, 128456962, 128457198, 128457200, 128457530.
* Progesterone <=> 5beta-Pregnane-3,20-dione. 5beta-Pregnane-3,20-dione + Acceptor <=> Progesterone + Reduced acceptor (R02215, EC 1.3.99.6). Catalysed by 3-oxo-5-beta-steroid 4-dehydrogenase: 128428544, 128445069.
* Progesterone <=> 11beta-Hydroxyprogesterone. Progesterone + 2 Reduced ferredoxin + Oxygen + 2 H+ <=> 11beta-Hydroxyprogesterone + 2 Oxidized ferredoxin + H2O (R02218, EC 1.14.15.4). Catalysed by steroid 11beta-monooxygenase: 128449257.
* 11beta-Hydroxyprogesterone <=> Corticosterone. 11beta-Hydroxyprogesterone + [Reduced NADPH---hemoprotein reductase] + Oxygen <=> Corticosterone + [Oxidized NADPH---hemoprotein reductase] + H2O (R03849, EC 1.14.14.16). Catalysed by steroid 21-monooxygenase: cyp21a2.
* Progesterone <=> 5beta-Pregnane-3,20-dione. Progesterone + NADPH + H+ <=> 5beta-Pregnane-3,20-dione + NADP+ (R02219, EC 1.3.1.3). Catalysed by 3-oxo-5-beta-steroid 4-dehydrogenase: 128428544, 128445069.
* Dehydroepiandrosterone <=> Dehydroepiandrosterone sulfate. Dehydroepiandrosterone sulfate + H2O <=> Dehydroepiandrosterone + Sulfate (R03404, EC 3.1.6.2). Catalysed by steryl-sulfatase: sts.
* Dehydroepiandrosterone <=> Dehydroepiandrosterone sulfate. 3'-Phosphoadenylyl sulfate + Dehydroepiandrosterone <=> Adenosine 3',5'-bisphosphate + Dehydroepiandrosterone sulfate (R03405, EC 2.8.2.2). Catalysed by alcohol sulfotransferase: 128426341, sult2st3.
* Estrone <=> Estradiol-17beta. Estradiol-17beta + NAD+ <=> Estrone + NADH + H+ (R02352, EC 1.1.1.62). Catalysed by 17beta-estradiol 17-dehydrogenase: hsd17b1 (128458439); 17beta-estradiol 17-dehydrogenase / very-long-chain 3-oxoacyl-CoA reductase: hsd17b12b (128440906), hsd17b12a (128444202), hsd20b2 (128457079); 17beta-estradiol 17-dehydrogenase / 3alpha(17beta)-hydroxysteroid dehydrogenase (NAD+): hsd17b2; 17beta-estradiol 17-dehydrogenase / 3alpha(17beta)-hydroxysteroid dehydrogenase (NAD+) / 3-oxoacyl-[acyl-carrier protein] reductase alpha subunit: hsd17b8; 17beta-estradiol 17-dehydrogenase / 3beta-hydroxysteroid 3-dehydrogenase: hsd17b7, 128455311.
* Estradiol-17beta <=> 19-Oxotestosterone. 19-Oxotestosterone + Oxygen + [Reduced NADPH---hemoprotein reductase] <=> Estradiol-17beta + Formate + [Oxidized NADPH---hemoprotein reductase] + H2O (R03087, EC 1.14.14.14). Catalysed by aromatase: cyp19a1a, 128444440.
* 19-Oxotestosterone <=> 19-Hydroxytestosterone. 19-Hydroxytestosterone + [Reduced NADPH---hemoprotein reductase] + Oxygen <=> 19-Oxotestosterone + [Oxidized NADPH---hemoprotein reductase] + 2 H2O (R04761, EC 1.14.14.14). Catalysed by aromatase: cyp19a1a, 128444440.
* 19-Hydroxytestosterone <=> Testosterone. Testosterone + [Reduced NADPH---hemoprotein reductase] + Oxygen <=> 19-Hydroxytestosterone + [Oxidized NADPH---hemoprotein reductase] + H2O (R02501, EC 1.14.14.14). Catalysed by aromatase: cyp19a1a, 128444440.
* Testosterone <=> Androstenediol. Testosterone + H+ + NADH <=> Androstenediol + NAD+ (R02499, EC 1.1.1.145, 5.3.3.1). Catalysed by 3beta-hydroxy-Delta5-steroid dehydrogenase / steroid Delta-isomerase: hsd3b1.
* Estriol <=> 16alpha-Hydroxyestrone. Estriol + NAD+ <=> 16alpha-Hydroxyestrone + NADH + H+ (R04681, EC 1.1.1.62). Catalysed by 17beta-estradiol 17-dehydrogenase: hsd17b1; 17beta-estradiol 17-dehydrogenase / very-long-chain 3-oxoacyl-CoA reductase: hsd17b12b, hsd17b12a, hsd20b2; 17beta-estradiol 17-dehydrogenase / 3alpha(17beta)-hydroxysteroid dehydrogenase (NAD+): hsd17b2; 17beta-estradiol 17-dehydrogenase / 3alpha(17beta)-hydroxysteroid dehydrogenase (NAD+) / 3-oxoacyl-[acyl-carrier protein] reductase alpha subunit: hsd17b8; 17beta-estradiol 17-dehydrogenase / 3beta-hydroxysteroid 3-dehydrogenase: hsd17b7, 128455311.

Name of this pathway: Metabolic pathways - Pleuronectes platessa (European plaice)
KEGG pathway pplt01100
